EMBL GEMs Agrobacterium rhizogenes OK036: Histidine metabolism
Organism: Agrobacterium rhizogenes OK036
15 reactions and 22 genes.
The model file names no subsystems; reactions are grouped by the subsystem or pathway that their identifiers have in BiGG, VMH, KEGG or MetaCyc, so a group may be only a fragment of its pathway.

1. Phosphoribosylpyrophosphate synthetase (PRPPS), EC 2.7.6.1
   ATP + Alpha-D-Ribose 5-phosphate ⇌ AMP + H+ + 5-Phospho-alpha-D-ribose 1-diphosphate  (cytosol)
   Genes: WP_034476696.1

2. ATP phosphoribosyltransferase (ATPPRT), EC 2.4.2.17
   ATP + 5-Phospho-alpha-D-ribose 1-diphosphate → Diphosphate + 1-(5-Phosphoribosyl)-ATP  (cytosol)
   Genes: WP_034488338.1

3. Phosphoribosyl-ATP pyrophosphatase (PRATPP), EC 3.6.1.31
   H2O + 1-(5-Phosphoribosyl)-ATP → H+ + Diphosphate + 1-(5-Phosphoribosyl)-AMP  (cytosol)
   Genes: WP_034480849.1 or WP_034481386.1

4. Phosphoribosyl-AMP cyclohydrolase (PRAMPC), EC 3.5.4.19
   H2O + 1-(5-Phosphoribosyl)-AMP → 1-(5-Phosphoribosyl)-5-[(5-phosphoribosylamino)methylideneamino]imidazole-4-carboxamide  (cytosol)
   Genes: WP_034480849.1 or WP_034481386.1

5. 1-(5-phosphoribosyl)-5-[(5-phosphoribosylamino)methylideneamino)imidazole-4-carboxamide isomerase (PRMICI), EC 5.3.1.16
   1-(5-Phosphoribosyl)-5-[(5-phosphoribosylamino)methylideneamino]imidazole-4-carboxamide ⇌ 5-[(5-phospho-1-deoxyribulos-1-ylamino)methylideneamino]-1-(5-phosphoribosyl)imidazole-4-carboxamide  (cytosol)
   Genes: WP_034481389.1

6. Imidazole-glycerol-3-phosphate synthase (IG3PS), EC 4.1.3.-
   L-Glutamine + 5-[(5-phospho-1-deoxyribulos-1-ylamino)methylideneamino]-1-(5-phosphoribosyl)imidazole-4-carboxamide → 5-Amino-1-(5-Phospho-D-ribosyl)imidazole-4-carboxamide + D-erythro-1-(Imidazol-4-yl)glycerol 3-phosphate + L-Glutamate + H+  (cytosol)
   Genes: WP_034481387.1 or (WP_034481387.1 and WP_034481390.1)

7. Imidazoleglycerol-phosphate dehydratase (IGPDH), EC 4.2.1.19
   D-erythro-1-(Imidazol-4-yl)glycerol 3-phosphate → H2O + 3-(Imidazol-4-yl)-2-oxopropyl phosphate  (cytosol)
   Genes: WP_034481392.1

8. Histidinol-phosphate transaminase (HSTPT), EC 2.6.1.9
   L-Glutamate + 3-(Imidazol-4-yl)-2-oxopropyl phosphate → 2-Oxoglutarate + L-Histidinol phosphate  (cytosol)
   Genes: WP_034487598.1 or WP_034487948.1

9. Histidinol-phosphatase (HISTP), EC 3.1.3.15
   H2O + L-Histidinol phosphate → L-Histidinol + Phosphate  (cytosol)
   Genes: WP_034476043.1

10. Histidinol dehydrogenase (HISTD), EC 1.1.1.23
   H2O + L-Histidinol + 2 NAD+ → 3 H+ + L-Histidine + 2 NADH  (cytosol)
   Genes: WP_034483137.1 or WP_051982839.1

11. Histidase r (HISDr), EC 4.3.1.3
   L-Histidine → Ammonium + Urocanate  (cytosol)
   Genes: WP_034478348.1 or WP_034479105.1 or WP_034481028.1 or WP_034484964.1

12. Urocanase (URCN), EC 4.2.1.49
   H2O + Urocanate → 4-Imidazolone-5-propanoate  (cytosol)
   Genes: WP_034481026.1 or WP_034488985.1

13. Imidazolonepropionase (IZPN), EC 3.5.2.7
   H2O + 4-Imidazolone-5-propanoate → H+ + N-Formimidoyl-L-glutamate  (cytosol)
   Genes: WP_034481031.1

14. FORGLUIH, EC 3.5.3.13
   2 H+ + H2O + N-Formimidoyl-L-glutamate → Ammonia + N-Formyl-L-glutamate  (cytosol)
   Genes: WP_034481034.1

15. N-Formyl-L-glutamate amidohydrolase (NFORGLUAH), EC 3.5.1.68
   H2O + N-Formyl-L-glutamate → Formate + L-Glutamate + 2 H+  (cytosol)
   Genes: WP_034477494.1

Genes: WP_034488338.1, WP_034481034.1, WP_034478348.1, WP_034479105.1, WP_034481028.1, WP_034484964.1, WP_034483137.1, WP_051982839.1, WP_034476043.1, WP_034487598.1, WP_034487948.1, WP_034481387.1, WP_034481390.1, WP_034481392.1, WP_034481031.1, WP_034477494.1, WP_034480849.1, WP_034481386.1, WP_034481389.1, WP_034476696.1, WP_034481026.1, WP_034488985.1